# Metabolic pathways - Mycolicibacterium gilvum Spyr1 (part 8 of 9)
KEGG pathway msp01100
Organism: Mycolicibacterium gilvum Spyr1 (Prokaryotes > Bacteria > Actinomycetota > Mycolicibacterium)
Derived from the reference map by orthology, which does not show that the pathway is active here.

## Further reactions
  Nicotinate <=> Nicotinamide. Nicotinamide + H2O <=> Nicotinate + Ammonia (R01268, EC 3.5.1.19). Catalysed by nicotinamidase/pyrazinamidase: Mspyr1_50990.
  Nicotinate D-ribonucleotide <=> Deamino-NAD+. Deamino-NAD+ + H2O <=> AMP + Nicotinate D-ribonucleotide (R03004, EC 3.6.1.22, 3.6.1.9). Catalysed by NAD+ diphosphatase: Mspyr1_39940; nucleoside triphosphate diphosphatase: Mspyr1_13530.
  Nicotinate D-ribonucleotide <=> Nicotinate D-ribonucleoside. Nicotinate D-ribonucleotide + H2O <=> Nicotinate D-ribonucleoside + Orthophosphate (R03346, EC 3.1.3.5). Catalysed by 5'/3'-nucleotidase: 5'-nucleotidase.
  Nicotinate D-ribonucleoside <=> Nicotinate. Nicotinate D-ribonucleoside + Orthophosphate <=> Nicotinate + alpha-D-Ribose 1-phosphate + H+ (R02295, EC 2.4.2.1). Catalysed by purine-nucleoside phosphorylase: Mspyr1_42380.
  NAD+ <=> NADP+. ATP + NAD+ <=> ADP + NADP+ (R00104, EC 2.7.1.23). Catalysed by NAD+ kinase: Mspyr1_28470.
  NAD+ <=> Nicotinamide. NAD+ + Histone N6-acetyl-L-lysine + H2O <=> Nicotinamide + Histone-L-lysine + O-Acetyl-ADP-ribose + H+ (R10633, EC 2.3.1.286). Catalysed by NAD-dependent protein deacetylase/lipoamidase: Mspyr1_15610.
  NAD+ <=> Nicotinamide. NAD+ + Protein N6-acetyl-L-lysine + H2O <=> Nicotinamide + Protein lysine + O-Acetyl-ADP-ribose + H+ (R10634, EC 2.3.1.286). Catalysed by NAD-dependent protein deacetylase/lipoamidase: Mspyr1_15610.
  NAD+ <=> NADP+. NADPH + NAD+ + H+ <=> NADP+ + NADH + H+ (R13176, EC 7.1.1.1). Catalysed by proton-translocating NAD(P)+ transhydrogenase subunit alpha: Mspyr1_01050; proton-translocating NAD(P)+ transhydrogenase subunit beta: Mspyr1_01040.
  dGDP <=> dGTP. dGTP + Pyruvate <=> dGDP + Phosphoenolpyruvate (R01858, EC 2.7.1.40). Catalysed by pyruvate kinase: Mspyr1_05140, Mspyr1_29350.
  dGDP <=> dGMP. ATP + dGMP <=> ADP + dGDP (R02090, EC 2.7.4.8). Catalysed by guanylate kinase: Mspyr1_30810.
  dCDP <=> dCMP. ATP + dCMP <=> ADP + dCDP (R01665, EC 2.7.4.25). Catalysed by CMP/dCMP kinase: Mspyr1_28330.
  GDP-mannose <=> GDP-D-mannuronate. GDP-mannose + H2O + 2 NAD+ <=> GDP-D-mannuronate + 2 NADH + 2 H+ (R00880, EC 1.1.1.132). Catalysed by GDP-mannose 6-dehydrogenase: Mspyr1_41390.
  L-Alanine <=> Pyruvate. L-Alanine + NAD+ + H2O <=> Pyruvate + Ammonia + NADH + H+ (R00396, EC 1.4.1.1). Catalysed by alanine dehydrogenase: Mspyr1_33610.
  L-Alanine <=> D-Alanine (R00401, EC 5.1.1.1). Catalysed by alanine racemase: Mspyr1_43510.
  (1R,6S)-1,6-Dihydroxycyclohexa-2,4-diene-1-carboxylate <=> Benzoate. Benzoate + NADPH + H+ + Oxygen <=> (1R,6S)-1,6-Dihydroxycyclohexa-2,4-diene-1-carboxylate + NADP+ (R05622, EC 1.14.12.10). Catalysed by benzoate/toluate 1,2-dioxygenase subunit alpha: Mspyr1_48230; benzoate/toluate 1,2-dioxygenase subunit beta: Mspyr1_48240; benzoate/toluate 1,2-dioxygenase reductase component: Mspyr1_48250.
  Formate <=> CO2. Formate + NAD+ <=> H+ + CO2 + NADH (R00519, EC 1.17.1.9). Catalysed by formate dehydrogenase: Mspyr1_16820.
  Formyl-CoA + Oxalate <=> Oxalyl-CoA + Formate. Formyl-CoA + Oxalate <=> Formate + Oxalyl-CoA (R07290, EC 2.8.3.16). Catalysed by formyl-CoA transferase: Mspyr1_38640.
  L-Citrulline <=> L-Arginine. L-Arginine + H2O <=> L-Citrulline + Ammonia (R00552, EC 3.5.3.6). Catalysed by arginine deiminase: Mspyr1_13250.
  4-Guanidinobutanamide <=> 4-Guanidinobutanoate. 4-Guanidinobutanamide + H2O <=> 4-Guanidinobutanoate + Ammonia (R03180, EC 3.5.1.4). Catalysed by amidase: Mspyr1_21490, Mspyr1_34730, Mspyr1_51730.
  4-Guanidinobutanoate <=> 4-Aminobutanoate. 4-Guanidinobutanoate + H2O <=> 4-Aminobutanoate + Urea (R01990, EC 3.5.3.7). Catalysed by guanidinobutyrase: Mspyr1_26310.
  Indole <=> L-Tryptophan. L-Serine + Indole <=> L-Tryptophan + H2O (R00674, EC 4.2.1.20). Catalysed by tryptophan synthase alpha chain: Mspyr1_29420; tryptophan synthase beta chain: Mspyr1_29430; tryptophan synthase beta chain: Mspyr1_24930.
  Pyridoxal phosphate <=> Pyridoxamine phosphate. Pyridoxamine phosphate + H2O + Oxygen <=> Pyridoxal phosphate + Ammonia + Hydrogen peroxide (R00277, EC 1.4.3.5). Catalysed by pyridoxamine 5'-phosphate oxidase: Mspyr1_11130.
  D-Gluconic acid <=> 6-Phospho-D-gluconate. ATP + D-Gluconic acid <=> ADP + 6-Phospho-D-gluconate (R01737, EC 2.7.1.12). Catalysed by gluconokinase: Mspyr1_02610.
  O-Phospho-L-serine <=> L-Cysteine. O-Phospho-L-serine + Hydrogen sulfide <=> L-Cysteine + Orthophosphate (R07274, EC 2.5.1.47). Catalysed by cysteine synthase: Mspyr1_48150.
  O-Phospho-L-serine <=> S-Sulfo-L-cysteine. O-Phospho-L-serine + Thiosulfate <=> S-Sulfo-L-cysteine + Orthophosphate (R12092, EC 2.8.5.1). Catalysed by S-sulfo-L-cysteine synthase (3-phospho-L-serine-dependent): Mspyr1_52450, Mspyr1_54570.
  Thiamine <=> 5-(2-Hydroxyethyl)-4-methylthiazole + 4-Amino-5-hydroxymethyl-2-methylpyrimidine. Thiamine + H2O <=> 4-Amino-5-hydroxymethyl-2-methylpyrimidine + 5-(2-Hydroxyethyl)-4-methylthiazole + H+ (R02133, EC 3.5.99.2). Catalysed by thiaminase (transcriptional activator TenA): Mspyr1_25840.
  4-Amino-5-aminomethyl-2-methylpyrimidine <=> 4-Amino-5-hydroxymethyl-2-methylpyrimidine. 4-Amino-5-aminomethyl-2-methylpyrimidine + H2O <=> 4-Amino-5-hydroxymethyl-2-methylpyrimidine + Ammonia (R09993, EC 3.5.99.2). Catalysed by thiaminase (transcriptional activator TenA): Mspyr1_25840.
  Tryptamine <=> Indole-3-acetaldehyde. Tryptamine + H2O + Oxygen <=> Indole-3-acetaldehyde + Ammonia + Hydrogen peroxide (R02173, EC 1.4.3.4). Catalysed by monoamine oxidase: Mspyr1_49510.
  Androstenedione <=> Androsta-1,4-diene-3,17-dione. Androstenedione + Acceptor <=> Androsta-1,4-diene-3,17-dione + Reduced acceptor (R09884, EC 1.3.99.4). Catalysed by 3-oxosteroid 1-dehydrogenase: Mspyr1_09030, Mspyr1_09310, Mspyr1_18350, Mspyr1_39670.
  Androsta-1,4-diene-3,17-dione <=> 9alpha-Hydroxyandrosta-1,4-diene-3,17-dione. Androsta-1,4-diene-3,17-dione + 2 Reduced ferredoxin + 2 H+ + Oxygen <=> 9alpha-Hydroxyandrosta-1,4-diene-3,17-dione + 2 Oxidized ferredoxin + H2O (R09860, EC 1.14.15.30). Catalysed by 3-ketosteroid 9alpha-monooxygenase subunit A: Mspyr1_09170, Mspyr1_09300, Mspyr1_21920, Mspyr1_36780, Mspyr1_39660; 3-ketosteroid 9alpha-monooxygenase subunit B: Mspyr1_18940, Mspyr1_47050.
  3-Hydroxy-9,10-secoandrosta-1,3,5(10)-triene-9,17-dione <=> 3,4-Dihydroxy-9,10-secoandrosta-1,3,5(10)-triene-9,17-dione. 3-Hydroxy-9,10-secoandrosta-1,3,5(10)-triene-9,17-dione + Reduced FMN + Oxygen <=> 3,4-Dihydroxy-9,10-secoandrosta-1,3,5(10)-triene-9,17-dione + FMN + H2O (R09819, EC 1.14.14.12). Catalysed by 3-hydroxy-9,10-secoandrosta-1,3,5(10)-triene-9,17-dione monooxygenase: Mspyr1_38600, Mspyr1_39480, Mspyr1_47040; 3-hydroxy-9,10-secoandrosta-1,3,5(10)-triene-9,17-dione monooxygenase reductase component: Mspyr1_39690, Mspyr1_47010.
  3,4-Dihydroxy-9,10-secoandrosta-1,3,5(10)-triene-9,17-dione <=> 3-Hydroxy-5,9,17-trioxo-4,5:9,10-disecoandrosta-1(10),2-dien-4-oate. 3,4-Dihydroxy-9,10-secoandrosta-1,3,5(10)-triene-9,17-dione + Oxygen <=> 3-Hydroxy-5,9,17-trioxo-4,5:9,10-disecoandrosta-1(10),2-dien-4-oate (R04597, EC 1.13.11.25). Catalysed by 3,4-dihydroxy-9,10-secoandrosta-1,3,5(10)-triene-9,17-dione 4,5-dioxygenase: Mspyr1_39490, Mspyr1_47020.
  3-Hydroxy-5,9,17-trioxo-4,5:9,10-disecoandrosta-1(10),2-dien-4-oate <=> 3-[(3aS,4S,7aS)-7a-Methyl-1,5-dioxo-octahydro-1H-inden-4-yl]propanoate. 3-Hydroxy-5,9,17-trioxo-4,5:9,10-disecoandrosta-1(10),2-dien-4-oate + H2O <=> 3-[(3aS,4S,7aS)-7a-Methyl-1,5-dioxo-octahydro-1H-inden-4-yl]propanoate + (2Z,4Z)-2-Hydroxyhexa-2,4-dienoate (R09883, EC 3.7.1.17). Catalysed by 4,5:9,10-diseco-3-hydroxy-5,9,17-trioxoandrosta-1(10),2-diene-4-oate hydrolase: Mspyr1_47030.
  3-[(3aS,4S,7aS)-7a-Methyl-1,5-dioxo-octahydro-1H-inden-4-yl]propanoate <=> 3-[(3aS,4S,7aS)-7a-Methyl-1,5-dioxo-octahydro-1H-inden-4-yl]propanoyl-CoA. ATP + 3-[(3aS,4S,7aS)-7a-Methyl-1,5-dioxo-octahydro-1H-inden-4-yl]propanoate + CoA <=> AMP + Diphosphate + 3-[(3aS,4S,7aS)-7a-Methyl-1,5-dioxo-octahydro-1H-inden-4-yl]propanoyl-CoA (R10769, EC 6.2.1.41). Catalysed by HIP---CoA ligase: Mspyr1_19520, Mspyr1_46870.
  Thymine <=> Thymidine. Thymidine + Orthophosphate <=> Thymine + 2-Deoxy-D-ribose 1-phosphate (R01570, EC 2.4.2.4). Catalysed by thymidine phosphorylase: Mspyr1_42520.
  dTTP <=> dTMP. dTTP + H2O <=> dTMP + Diphosphate (R11323, EC 3.6.1.9, 3.6.1.-). Catalysed by nucleoside triphosphate diphosphatase: Mspyr1_13530; nucleoside triphosphate pyrophosphatase: Mspyr1_41850.
  Thymidine <=> dTMP. dTMP + H2O <=> Thymidine + Orthophosphate (R01569, EC 3.1.3.5). Catalysed by 5'/3'-nucleotidase: 5'-nucleotidase.
  7,8-Diaminononanoate <=> 8-Amino-7-(carboxyamino)nonanoate. 7,8-Diaminononanoate + CO2 <=> 8-Amino-7-(carboxyamino)nonanoate (R12933, EC 6.3.3.3). Catalysed by dethiobiotin synthetase: Mspyr1_29700.
  3-Hydroxypimeloyl-CoA <=> 3-Oxopimeloyl-CoA. 3-Hydroxypimeloyl-CoA + NAD+ <=> 3-Oxopimeloyl-CoA + NADH + H+ (R05305, EC 1.1.1.35). Catalysed by 3-hydroxyacyl-CoA dehydrogenase / enoyl-CoA hydratase / 3-hydroxybutyryl-CoA epimerase: 3-hydroxyacyl-CoA dehydrogenase.
  3-Oxopimeloyl-CoA <=> Glutaryl-CoA. 3-Oxopimeloyl-CoA + CoA <=> Glutaryl-CoA + Acetyl-CoA (R05586, EC 2.3.1.16). Catalysed by acetyl-CoA acyltransferase: Mspyr1_37050, Mspyr1_14490, Mspyr1_15430, Mspyr1_18710, Mspyr1_31230.
  Biotin <=> Biotinyl-5'-AMP. ATP + Biotin <=> Diphosphate + Biotinyl-5'-AMP (R01074, EC 6.3.4.15). Catalysed by BirA family transcriptional regulator, biotin operon repressor / biotin---[acetyl-CoA-carboxylase] ligase: Mspyr1_40750.
  Biotinyl-5'-AMP <=> Holo-[carboxylase]. Biotinyl-5'-AMP + Apo-[carboxylase] <=> AMP + Holo-[carboxylase] (R05145, EC 6.3.4.15). Catalysed by BirA family transcriptional regulator, biotin operon repressor / biotin---[acetyl-CoA-carboxylase] ligase: Mspyr1_40750.
  1-Hydroxy-2-naphthoate <=> 1-Hydroxy-2-naphthaldehyde. 1-Hydroxy-2-naphthaldehyde + NAD+ + H2O <=> 1-Hydroxy-2-naphthoate + NADH + H+ (R05649, EC 1.2.1.-). Catalysed by aldehyde dehydrogenase: Mspyr1_01570.
  1-Hydroxy-2-naphthaldehyde <=> cis-4-(1'-Hydroxynaphth-2'-yl)-2-oxobut-3-enoate. cis-4-(1'-Hydroxynaphth-2'-yl)-2-oxobut-3-enoate + H2O <=> 1-Hydroxy-2-naphthaldehyde + Pyruvate (R05648, EC 4.1.2.-). Catalysed by hydratase-aldolase: Mspyr1_01510.
  (S)-Allantoin <=> (R)(-)-Allantoin (R03925, EC 5.1.99.3). Catalysed by allantoin racemase: Mspyr1_24890.
  (S)-Ureidoglycine <=> (S)-Ureidoglycolate. (S)-Ureidoglycine + H2O <=> (S)-Ureidoglycolate + Ammonia (R05554, EC 3.5.3.26). Catalysed by (S)-ureidoglycine aminohydrolase: Mspyr1_24900.
  Urea <=> HCO3-. Urea + 2 H2O <=> HCO3- + 2 Ammonia (R13420, EC 3.5.1.5). Catalysed by urease subunit alpha: Mspyr1_10670, Mspyr1_26830; urease subunit beta: Mspyr1_26840; urease subunit gamma: Mspyr1_26850; urease subunit gamma/beta: Mspyr1_10680.
  HCO3- <=> CO2. HCO3- + H+ <=> CO2 + H2O (R10092, EC 4.2.1.1). Catalysed by carbonic anhydrase: Mspyr1_17010, Mspyr1_47280.
  ADP-glucose <=> alpha-Maltose 1-phosphate. ADP-glucose + D-Glucose 1-phosphate <=> ADP + alpha-Maltose 1-phosphate (R11530, EC 2.4.1.342). Catalysed by alpha-maltose-1-phosphate synthase: Mspyr1_16230.
  alpha-Maltose 1-phosphate <=> Amylose. alpha-Maltose 1-phosphate + Amylose(n) <=> Orthophosphate + Amylose(n+2) (R09994, EC 2.4.99.16). Catalysed by starch synthase (maltosyl-transferring): Mspyr1_17770.
  Starch <=> Dextrin. Starch <=> Dextrin + Maltose (R02112, EC 3.2.1.133). Catalysed by cyclomaltodextrinase / maltogenic alpha-amylase / neopullulanase: Mspyr1_26620.
  Cyclomaltodextrin <=> Maltodextrin. Cyclomaltodextrin + H2O <=> Maltodextrin (R03122, EC 3.2.1.54). Catalysed by cyclomaltodextrinase / maltogenic alpha-amylase / neopullulanase: Mspyr1_26620.
  Maltodextrin <=> Maltose. Maltodextrin + H2O <=> Maltose (R11262, EC 3.2.1.133). Catalysed by cyclomaltodextrinase / maltogenic alpha-amylase / neopullulanase: Mspyr1_26620.
  Maltose <=> D-Glucose. Maltose + H2O <=> 2 D-Glucose (R00028, EC 3.2.1.20). Catalysed by alpha-glucosidase: Mspyr1_31920.
  Maltose <=> D-Glucose. Amylose + n D-Glucose <=> n Maltose (R05196, EC 2.4.1.25). Catalysed by 4-alpha-glucanotransferase: Mspyr1_27530, Mspyr1_51940.
  Maltose <=> alpha-Maltose 1-phosphate. ATP + Maltose <=> ADP + alpha-Maltose 1-phosphate (R09945, EC 2.7.1.175). Catalysed by maltokinase: Mspyr1_51010.
  4a-Hydroxytetrahydrobiopterin <=> Dihydrobiopterin. 4a-Hydroxytetrahydrobiopterin <=> Dihydrobiopterin + H2O (R04734, EC 4.2.1.96). Catalysed by 4a-hydroxytetrahydrobiopterin dehydratase: Mspyr1_15840.
  Tetrahydrobiopterin <=> 7,8-Dihydrobiopterin. Tetrahydrobiopterin + NADP+ <=> 7,8-Dihydrobiopterin + NADPH + H+ (R11765, EC 1.5.1.3). Catalysed by dihydrofolate reductase: Mspyr1_33500.
  Tyramine <=> 4-Hydroxyphenylacetaldehyde. Tyramine + H2O + Oxygen <=> 4-Hydroxyphenylacetaldehyde + Ammonia + Hydrogen peroxide (R02382, EC 1.4.3.21, 1.4.3.4). Catalysed by monoamine oxidase: Mspyr1_49510; primary-amine oxidase: Mspyr1_24430, Mspyr1_34680.
  Trehalose dimycolate <=> Mycolic acid. Trehalose dimycolate + H2O <=> Mycolic acid + Trehalose monomycolate (R13279). Catalysed by trehalose dimycolate hydrolase: Mspyr1_43830.
  1,3-Diaminopropane <=> 3-Aminopropanal. 1,3-Diaminopropane + Oxygen + H2O <=> 3-Aminopropanal + Ammonia + Hydrogen peroxide (R03139, EC 1.4.3.21). Catalysed by primary-amine oxidase: Mspyr1_24430, Mspyr1_34680.
  Ectoine <=> 5-Hydroxyectoine. Ectoine + 2-Oxoglutarate + Oxygen <=> 5-Hydroxyectoine + Succinate + CO2 (R08050, EC 1.14.11.55). Catalysed by ectoine hydroxylase: Mspyr1_42450.
  Reduced FMN <=> FMN. Reduced FMN + NADP+ <=> FMN + NADPH + H+ (R05706, EC 1.5.1.38). Catalysed by FMN reductase: Mspyr1_18390.
  Reduced FMN <=> Dimethylbenzimidazole. Reduced FMN + Oxygen <=> Dimethylbenzimidazole + D-Erythrose 4-phosphate + H2O (R09083, EC 1.13.11.79). Catalysed by 5,6-dimethylbenzimidazole synthase: Mspyr1_04040.
  S-(Hydroxymethyl)glutathione <=> S-Formylglutathione. S-(Hydroxymethyl)glutathione + NAD+ <=> S-Formylglutathione + NADH + H+ (R06983, EC 1.1.1.284). Catalysed by S-(hydroxymethyl)glutathione dehydrogenase / alcohol dehydrogenase: Mspyr1_09790.
  Methylamine <=> N-Methyl-L-glutamate. Methylamine + L-Glutamate <=> Ammonia + N-Methyl-L-glutamate (R01586, EC 2.1.1.21). Catalysed by methylamine---glutamate N-methyltransferase subunit A: Mspyr1_48800; methylamine---glutamate N-methyltransferase subunit B: Mspyr1_48810; methylamine---glutamate N-methyltransferase subunit C: Mspyr1_48820.
  Trimethylamine <=> Trimethylamine N-oxide. Trimethylamine + NADPH + H+ + Oxygen <=> Trimethylamine N-oxide + NADP+ + H2O (R05623, EC 1.14.13.148). Catalysed by trimethylamine monooxygenase: Mspyr1_45550.
  Methyl acetate <=> Acetate. Methyl acetate + H2O <=> Acetate + Methanol (R10705, EC 3.1.1.114). Catalysed by methyl acetate hydrolase: Mspyr1_28100.
  Molybdoenzyme molybdenum cofactor <=> Guanylyl molybdenum cofactor. Molybdoenzyme molybdenum cofactor + GTP <=> Guanylyl molybdenum cofactor + Diphosphate (R11581, EC 2.7.7.77). Catalysed by molybdenum cofactor guanylyltransferase: Mspyr1_20530.
  Dopamine <=> 3,4-Dihydroxyphenylacetaldehyde. Dopamine + H2O + Oxygen <=> 3,4-Dihydroxyphenylacetaldehyde + Ammonia + Hydrogen peroxide (R04300, EC 1.4.3.21, 1.4.3.4). Catalysed by monoamine oxidase: Mspyr1_49510; primary-amine oxidase: Mspyr1_24430, Mspyr1_34680.
  Dopamine <=> 3-Methoxytyramine. S-Adenosyl-L-methionine + Dopamine <=> S-Adenosyl-L-homocysteine + 3-Methoxytyramine (R04301, EC 2.1.1.6). Catalysed by catechol O-methyltransferase: Mspyr1_28380.
  3-Methoxytyramine <=> 3-Methoxy-4-hydroxyphenylacetaldehyde. 3-Methoxytyramine + H2O + Oxygen <=> 3-Methoxy-4-hydroxyphenylacetaldehyde + Hydrogen peroxide + Ammonia (R04890, EC 1.4.3.4). Catalysed by monoamine oxidase: Mspyr1_49510.
  Homovanillate <=> 3,4-Dihydroxyphenylacetate. S-Adenosyl-L-methionine + 3,4-Dihydroxyphenylacetate <=> S-Adenosyl-L-homocysteine + Homovanillate (R03304, EC 2.1.1.6). Catalysed by catechol O-methyltransferase: Mspyr1_28380.
  5-Oxoproline <=> L-Glutamate. ATP + 5-Oxoproline + 2 H2O <=> ADP + Orthophosphate + L-Glutamate (R00251, EC 3.5.2.9). Catalysed by 5-oxoprolinase (ATP-hydrolysing) subunit A: Mspyr1_47160.
  Propanoate <=> Propanoyl-CoA. ATP + Propanoate + CoA <=> AMP + Diphosphate + Propanoyl-CoA (R00925, EC 6.2.1.1, 6.2.1.17). Catalysed by acetyl-CoA synthetase: Mspyr1_42820, Mspyr1_44010, Mspyr1_47930; propionyl-CoA synthetase: Mspyr1_13620.
  Propanoate <=> Propanoyl phosphate. ATP + Propanoate <=> ADP + Propanoyl phosphate (R01353, EC 2.7.2.1). Catalysed by acetate kinase: Mspyr1_05730.
  D-Tagatose 6-phosphate <=> D-Tagatose 1,6-bisphosphate. D-Tagatose 6-phosphate + ATP <=> D-Tagatose 1,6-bisphosphate + ADP (R03236, EC 2.7.1.11). Catalysed by 6-phosphofructokinase 2: Mspyr1_44050; ATP-dependent phosphofructokinase / diphosphate-dependent phosphofructokinase: Mspyr1_35900.
  D-Tagatose 6-phosphate <=> D-Tagatose 1,6-bisphosphate. CTP + D-Tagatose 6-phosphate <=> CDP + D-Tagatose 1,6-bisphosphate (R03237, EC 2.7.1.11). Catalysed by 6-phosphofructokinase 2: Mspyr1_44050.
  D-Tagatose 6-phosphate <=> D-Tagatose 1,6-bisphosphate. UTP + D-Tagatose 6-phosphate <=> UDP + D-Tagatose 1,6-bisphosphate (R03238, EC 2.7.1.11). Catalysed by 6-phosphofructokinase 2: Mspyr1_44050.
  D-Tagatose 6-phosphate <=> D-Tagatose 1,6-bisphosphate. ITP + D-Tagatose 6-phosphate <=> IDP + D-Tagatose 1,6-bisphosphate (R03239, EC 2.7.1.11). Catalysed by 6-phosphofructokinase 2: Mspyr1_44050.
  myo-Inositol 4-phosphate <=> myo-Inositol. myo-Inositol 4-phosphate + H2O <=> myo-Inositol + Orthophosphate (R01186, EC 3.1.3.25). Catalysed by myo-inositol-1(or 4)-monophosphatase: Mspyr1_29510, Mspyr1_32820.
  4-Aminobutyraldehyde <=> 4-Aminobutanoate. 4-Aminobutyraldehyde + NADP+ + H2O <=> 4-Aminobutanoate + NADPH + H+ (R01986, EC 1.2.1.3). Catalysed by aldehyde dehydrogenase (NAD+): Mspyr1_00900, Mspyr1_03260, Mspyr1_09860, Mspyr1_11810, Mspyr1_19290, Mspyr1_34620, Mspyr1_34940, Mspyr1_36850, Mspyr1_42090.
  4-Aminobutyraldehyde <=> 4-Aminobutanoate. 4-Aminobutyraldehyde + NAD+ + H2O <=> 4-Aminobutanoate + NADH + H+ (R02549, EC 1.2.1.3). Catalysed by aldehyde dehydrogenase (NAD+): Mspyr1_00900, Mspyr1_03260, Mspyr1_09860, Mspyr1_11810, Mspyr1_19290, Mspyr1_34620, Mspyr1_34940, Mspyr1_36850, Mspyr1_42090.
  N-Methylputrescine <=> 1-Methylpyrrolinium. N-Methylputrescine + Oxygen + H+ <=> 1-Methylpyrrolinium + Hydrogen peroxide + Ammonia (R04027, EC 1.4.3.21). Catalysed by primary-amine oxidase: Mspyr1_24430, Mspyr1_34680.
  L-Noradrenaline <=> 3,4-Dihydroxymandelaldehyde. L-Noradrenaline + H2O + Oxygen <=> 3,4-Dihydroxymandelaldehyde + Ammonia + Hydrogen peroxide (R02532, EC 1.4.3.4). Catalysed by monoamine oxidase: Mspyr1_49510.
  3,4-Dihydroxymandelaldehyde <=> L-Adrenaline. L-Adrenaline + H2O + Oxygen <=> 3,4-Dihydroxymandelaldehyde + Methylamine + Hydrogen peroxide (R02919, EC 1.4.3.4). Catalysed by monoamine oxidase: Mspyr1_49510.
  L-Adrenaline <=> L-Metanephrine. S-Adenosyl-L-methionine + L-Adrenaline <=> S-Adenosyl-L-homocysteine + L-Metanephrine (R02920, EC 2.1.1.6). Catalysed by catechol O-methyltransferase: Mspyr1_28380.
  L-Metanephrine <=> 3-Methoxy-4-hydroxyphenylglycolaldehyde. L-Metanephrine + H2O + Oxygen <=> 3-Methoxy-4-hydroxyphenylglycolaldehyde + Hydrogen peroxide + Methylamine (R04894, EC 1.4.3.4). Catalysed by monoamine oxidase: Mspyr1_49510.
  3,4-Dihydroxymandelaldehyde <=> 3,4-Dihydroxyphenylethyleneglycol. 3,4-Dihydroxyphenylethyleneglycol + NAD+ <=> 3,4-Dihydroxymandelaldehyde + NADH + H+ (R04880, EC 1.1.1.1). Catalysed by alcohol dehydrogenase: Mspyr1_05400; S-(hydroxymethyl)glutathione dehydrogenase / alcohol dehydrogenase: Mspyr1_09790; alcohol dehydrogenase, propanol-preferring: Mspyr1_26740, Mspyr1_43680.
  3,4-Dihydroxyphenylethyleneglycol <=> 3-Methoxy-4-hydroxyphenylethyleneglycol. S-Adenosyl-L-methionine + 3,4-Dihydroxyphenylethyleneglycol <=> S-Adenosyl-L-homocysteine + 3-Methoxy-4-hydroxyphenylethyleneglycol (R04881, EC 2.1.1.6). Catalysed by catechol O-methyltransferase: Mspyr1_28380.
  3,4-Dihydroxymandelate <=> 3-Methoxy-4-hydroxymandelate. S-Adenosyl-L-methionine + 3,4-Dihydroxymandelate <=> S-Adenosyl-L-homocysteine + 3-Methoxy-4-hydroxymandelate (R04887, EC 2.1.1.6). Catalysed by catechol O-methyltransferase: Mspyr1_28380.
  L-Noradrenaline <=> L-Normetanephrine. S-Adenosyl-L-methionine + L-Noradrenaline <=> S-Adenosyl-L-homocysteine + L-Normetanephrine (R02534, EC 2.1.1.6). Catalysed by catechol O-methyltransferase: Mspyr1_28380.
  L-Normetanephrine <=> 3-Methoxy-4-hydroxyphenylglycolaldehyde. L-Normetanephrine + H2O + Oxygen <=> 3-Methoxy-4-hydroxyphenylglycolaldehyde + Ammonia + Hydrogen peroxide (R04893, EC 1.4.3.4). Catalysed by monoamine oxidase: Mspyr1_49510.
  Creatinine <=> N-Methylhydantoin. Creatinine + H2O <=> N-Methylhydantoin + Ammonia (R02922, EC 3.5.4.21). Catalysed by cytosine/creatinine deaminase: Mspyr1_20090.
  L-Glutamate 5-semialdehyde <=> L-Glutamate. L-Glutamate 5-semialdehyde + NAD+ + H2O <=> L-Glutamate + NADH + H+ (R00245, EC 1.2.1.88). Catalysed by RHH-type transcriptional regulator, proline utilization regulon repressor / proline dehydrogenase / delta 1-pyrroline-5-carboxylate dehydrogenase: Mspyr1_16040.
  3'-Phosphoadenylyl sulfate <=> Adenylyl sulfate. 3'-Phosphoadenylyl sulfate + H2O <=> Adenylyl sulfate + Orthophosphate (R00508, EC 3.1.3.7). Catalysed by 3'(2'), 5'-bisphosphate nucleotidase: Mspyr1_17040, Mspyr1_23630; bifunctional oligoribonuclease and PAP phosphatase NrnA: Mspyr1_33820.
  UDP-L-arabinose <=> UDP-L-arabinofuranose (R09009, EC 5.4.99.9). Catalysed by UDP-galactopyranose mutase: Mspyr1_50280.
  Lactose <=> alpha-D-Glucose + D-Galactose. Lactose + H2O <=> alpha-D-Glucose + D-Galactose (R01678, EC 3.2.1.23). Catalysed by beta-galactosidase: Mspyr1_11080.
  sn-Glycerol 3-phosphate <=> Glycerol. sn-Glycerol 3-phosphate + H2O <=> Glycerol + Orthophosphate (R00841, EC 3.1.3.21). Catalysed by glycerol-1-phosphatase: Mspyr1_28500.
  sn-Glycerol 3-phosphate <=> Glycerone phosphate. sn-Glycerol 3-phosphate + NAD+ <=> Glycerone phosphate + NADH + H+ (R00842, EC 1.1.1.94). Catalysed by glycerol-3-phosphate dehydrogenase (NAD(P)+): Mspyr1_08140, Mspyr1_35640.
  sn-Glycerol 3-phosphate <=> Glycerone phosphate. sn-Glycerol 3-phosphate + NADP+ <=> Glycerone phosphate + NADPH + H+ (R00844, EC 1.1.1.94). Catalysed by glycerol-3-phosphate dehydrogenase (NAD(P)+): Mspyr1_08140, Mspyr1_35640.
  sn-Glycerol 3-phosphate <=> Glycerol. ATP + Glycerol <=> ADP + sn-Glycerol 3-phosphate (R00847, EC 2.7.1.30). Catalysed by glycerol kinase: Mspyr1_20850, Mspyr1_48510.
  sn-Glycerol 3-phosphate <=> Glycerone phosphate. sn-Glycerol 3-phosphate + FAD <=> Glycerone phosphate + FADH2 (R00848, EC 1.1.5.3). Catalysed by glycerol-3-phosphate dehydrogenase: Mspyr1_20840, Mspyr1_22140, Mspyr1_42310.
  Acylglycerone phosphate <=> O-Alkylglycerone phosphate. Acylglycerone phosphate + Long-chain alcohol <=> O-Alkylglycerone phosphate + Long-chain acid anion (R04311, EC 2.5.1.26). Catalysed by alkyldihydroxyacetonephosphate synthase: Mspyr1_22120.
  1,2-Diacyl-sn-glycerol <=> Phosphatidate. ATP + 1,2-Diacyl-sn-glycerol <=> ADP + Phosphatidate (R02240, EC 2.7.1.107). Catalysed by diacylglycerol kinase (ATP): Mspyr1_22110.
  CDP-diacylglycerol <=> Phosphatidylglycerophosphate. CDP-diacylglycerol + sn-Glycerol 3-phosphate <=> CMP + Phosphatidylglycerophosphate (R01801, EC 2.7.8.5). Catalysed by CDP-diacylglycerol---glycerol-3-phosphate 3-phosphatidyltransferase: Mspyr1_31790, Mspyr1_33340.
  CDP-diacylglycerol + Phosphatidylglycerol <=> Cardiolipin. Phosphatidylglycerol + CDP-diacylglycerol <=> Cardiolipin + CMP (R02030, EC 2.7.8.41). Catalysed by cardiolipin synthase (CMP-forming): Mspyr1_27390.
  D-Glucose 6-phosphate <=> D-Glucose. ATP + D-Glucose <=> ADP + D-Glucose 6-phosphate (R00299, EC 2.7.1.2). Catalysed by glucokinase: Mspyr1_45190.
  D-Glucose 6-phosphate <=> D-Fructose 6-phosphate (R00771, EC 5.3.1.9). Catalysed by glucose-6-phosphate isomerase: Mspyr1_12580.
  D-Glucose 6-phosphate <=> 1D-myo-Inositol 3-phosphate (R07324, EC 5.5.1.4). Catalysed by myo-inositol-1-phosphate synthase: Mspyr1_53070.
  D-Ornithine <=> D-Arginine. D-Arginine + H2O <=> D-Ornithine + Urea (R02458, EC 3.5.3.10). Catalysed by guanidinobutyrase / D-arginase: Mspyr1_00320.
  Lactosylceramide <=> Glucosylceramide. Lactosylceramide + H2O <=> Glucosylceramide + D-Galactose (R03355, EC 3.2.1.23). Catalysed by beta-galactosidase: Mspyr1_11080.
  Glutathione <=> Cys-Gly. Glutathione + H2O <=> Cys-Gly + L-Glutamate (R00494, EC 3.4.19.13). Catalysed by gamma-glutamyltranspeptidase / glutathione hydrolase: Mspyr1_30580.
  Cys-Gly <=> Glycine + L-Cysteine. Cys-Gly + H2O <=> L-Cysteine + Glycine (R00899, EC 3.4.11.1, 3.4.11.2). Catalysed by leucyl aminopeptidase: Mspyr1_22700; aminopeptidase N: Mspyr1_20070.
  Glutathione <=> (5-L-Glutamyl)-L-amino acid. Glutathione + L-Amino acid <=> Cys-Gly + (5-L-Glutamyl)-L-amino acid (R01262, EC 2.3.2.2). Catalysed by gamma-glutamyltranspeptidase / glutathione hydrolase: Mspyr1_30580.
  R-S-Glutathione <=> R-S-Cysteinylglycine. R-S-Glutathione + H2O <=> R-S-Cysteinylglycine + L-Glutamate (R03916, EC 2.3.2.2). Catalysed by gamma-glutamyltranspeptidase / glutathione hydrolase: Mspyr1_30580.
  R-S-Cysteinylglycine <=> S-Substituted L-cysteine. R-S-Cysteinylglycine + H2O <=> S-Substituted L-cysteine + Glycine (R04951, EC 3.4.11.1, 3.4.11.2). Catalysed by leucyl aminopeptidase: Mspyr1_22700; aminopeptidase N: Mspyr1_20070.
  Glutathione disulfide <=> Glutathione. Hydrogen peroxide + 2 Glutathione <=> Glutathione disulfide + 2 H2O (R00274, EC 1.11.1.9). Catalysed by glutathione peroxidase: Mspyr1_10050.
  Nitroalkane <=> Nitrite. Ethylnitronate + Oxygen + Reduced FMN <=> Acetaldehyde + Nitrite + FMN + H2O (R00025, EC 1.13.12.16). Catalysed by nitronate monooxygenase: Mspyr1_17080, Mspyr1_45770.
  Peptide <=> L-Proline. Peptide + H2O <=> L-Proline + Peptide (R00135, EC 3.4.11.5). Catalysed by proline iminopeptidase: Mspyr1_16900.
  L-Asparagine <=> L-Aspartate. L-Asparagine + H2O <=> L-Aspartate + Ammonia (R00485, EC 3.5.1.1). Catalysed by L-asparaginase: Mspyr1_29840.
  L-Asparagine <=> L-Aspartate. ATP + L-Aspartate + L-Glutamine + H2O <=> AMP + Diphosphate + L-Asparagine + L-Glutamate (R00578, EC 6.3.5.4). Catalysed by asparagine synthase (glutamine-hydrolysing): Mspyr1_22800, Mspyr1_34110.
  ITP <=> IMP. ITP + H2O <=> IMP + Diphosphate (R00720, EC 3.6.1.66, 3.6.1.8). Catalysed by nucleoside triphosphate diphosphatase: Mspyr1_13530.
  ITP <=> IDP. ATP + IDP <=> ADP + ITP (R00722, EC 2.7.4.6). Catalysed by nucleoside-diphosphate kinase: Mspyr1_20680.
  Ethanol <=> Acetaldehyde. Ethanol + NADP+ <=> Acetaldehyde + NADPH + H+ (R00746, EC 1.1.1.2). Catalysed by alcohol dehydrogenase (NADP+): Mspyr1_36250.
  Ethanol <=> Acetaldehyde. Ethanol + NAD+ <=> Acetaldehyde + NADH + H+ (R00754, EC 1.1.1.1). Catalysed by alcohol dehydrogenase: Mspyr1_05400; S-(hydroxymethyl)glutathione dehydrogenase / alcohol dehydrogenase: Mspyr1_09790; alcohol dehydrogenase, propanol-preferring: Mspyr1_26740, Mspyr1_43680.
  D-Sorbitol <=> D-Fructose. D-Sorbitol + NAD+ <=> D-Fructose + NADH + H+ (R00875, EC 1.1.1.14). Catalysed by L-iditol 2-dehydrogenase: Mspyr1_49630.
  Dolichyl phosphate D-mannose <=> GDP-mannose + Dolichyl phosphate. GDP-mannose + Dolichyl phosphate <=> GDP + Dolichyl phosphate D-mannose (R01009, EC 2.4.1.83). Catalysed by dolichol-phosphate mannosyltransferase: Mspyr1_24350.
  D-Ribose <=> D-Ribose 5-phosphate. ATP + D-Ribose <=> ADP + D-Ribose 5-phosphate (R01051, EC 2.7.1.15). Catalysed by ribokinase: Mspyr1_20780.
  Butanal <=> Butanoyl-CoA. Butanal + CoA + NAD+ <=> Butanoyl-CoA + NADH + H+ (R01172, EC 1.2.1.10). Catalysed by acetaldehyde dehydrogenase: Mspyr1_09050.
  O-Acetyl-L-homoserine <=> L-Homocysteine. O-Acetyl-L-homoserine + Hydrogen sulfide <=> L-Homocysteine + Acetate (R01287, EC 2.5.1.49). Catalysed by O-acetylhomoserine (thiol)-lyase: Mspyr1_42910.
  5-Methylcytosine <=> Thymine. 5-Methylcytosine + H2O <=> Thymine + Ammonia (R01411, EC 3.5.4.1). Catalysed by cytosine/creatinine deaminase: Mspyr1_20090.
  Cob(I)alamin <=> Cobamide coenzyme. ATP + Cob(I)alamin <=> Triphosphate + Cobamide coenzyme (R01492, EC 2.5.1.17). Catalysed by cob(I)alamin adenosyltransferase: Mspyr1_17530; cob(I)alamin adenosyltransferase: Mspyr1_33940.
  Deoxycytidine <=> dCMP. dCMP + H2O <=> Deoxycytidine + Orthophosphate (R01664, EC 3.1.3.5). Catalysed by 5'/3'-nucleotidase: 5'-nucleotidase.
  Pyridoxal <=> Pyridoxine. Pyridoxine + NADP+ <=> Pyridoxal + NADPH + H+ (R01708, EC 1.1.1.65). Catalysed by pyridoxine 4-dehydrogenase: Mspyr1_48490.
  Pyridoxal <=> Pyridoxamine. Pyridoxamine + H2O + Oxygen <=> Pyridoxal + Ammonia + Hydrogen peroxide (R01710, EC 1.4.3.5). Catalysed by pyridoxamine 5'-phosphate oxidase: Mspyr1_11130.
  Pyridoxal <=> Pyridoxine. Pyridoxine + Oxygen <=> Pyridoxal + Hydrogen peroxide (R01711, EC 1.4.3.5). Catalysed by pyridoxamine 5'-phosphate oxidase: Mspyr1_11130.
  (R)-S-Lactoylglutathione <=> (R)-Lactate. (R)-S-Lactoylglutathione + H2O <=> Glutathione + (R)-Lactate (R01736, EC 3.1.2.6). Catalysed by hydroxyacylglutathione hydrolase: Mspyr1_31520, Mspyr1_49330, Mspyr1_52050, Mspyr1_52100, Mspyr1_55590.
